3,8-divinyl-chlorophyllide a biosynthesis II (anaerobic) in Parasutterella excrementihominis YIT 11859
Subsystem of Generated by homology with MetaCyc database (JunGeng/Microbiota-D3), a genome-scale metabolic model of Parasutterella excrementihominis YIT 11859. It holds 3 reactions and 4 genes.

1. uroporphyrinogen-III decarboxylase;uroporphyrinogen decarboxylase;uroporphyrinogen III decarboxylase, EC 4.1.1.37
   4 H+ + uroporphyrinogen-III => 4 CO2 + coproporphyrinogen III  (system)
   Genes: hemE [WP_008810366.1]

2. coproporphyrinogen dehydrogenase;coproporphyrinogen III dehydrogenase, EC 1.3.98.3
   coproporphyrinogen III + 2 S-Adenosyl-L-methionine => 2 CO2 + 2 5'-deoxyadenosine + 2 L-methionine + protoporphyrinogen IX  (system)
   Genes: hemN [WP_008864832.1] or hemW [WP_050789266.1]

3. protoporphyrinogen dehydrogenase, EC 1.3.5.3
   3 Menaquinones + protoporphyrinogen IX => 3 MQH2 + protoporphyrin IX  (system)
   Genes: hemG [WP_008864519.1]

Genes: hemN, hemW, hemG, hemE